One subsystem of E. coli iJR904 (bioasp/meneco-pp), a genome-scale metabolic model of an organism or community that the file does not name: 87 reactions.
The model file names no subsystems; reactions are grouped by the subsystem or pathway that their identifiers have in BiGG, VMH, KEGG or MetaCyc, so a group may be only a fragment of its pathway.

reaction | equation | compartment | EC | gene rule | PMID
Adenosyl cobinamide phosphate guanyltransferase | Adenosyl cobinamide phosphate + GTP C10H12N5O14P3 + H+ → Adenosine-GDP-cobinamide + Diphosphate | cytosol | 2.7.7.62 | - | -
Adenosylcobalamin 5'-phosphate synthase | Adenosine-GDP-cobinamide + N1-(alpha-D-ribosyl)-5,6-dimethylbenzimidazole → H+ + GMP C10H12N5O8P + Adenosylcobalamin | cytosol | 2.7.8.26 | - | -
Cob(I)alamin adenosyltransferase | ATP C10H12N5O13P3 + Cob(I)alamin + H2O ⇌ Adenosylcobalamin + Diphosphate + Phosphate | cytosol | 2.5.1.17 | - | -
Acyl-carrier protein synthase | Apoprotein + Coenzyme A → H+ + ACP + Adenosine 3',5'-bisphosphate | cytosol | 2.7.8.7 | - | -
4-amino-4-deoxychorismate synthase | Chorismate + gln-L → glu-L + 4-amino-4-deoxychorismate | cytosol | 2.6.1.85 | - | -
4-aminobenzoate synthase | 4-amino-4-deoxychorismate → Pyruvate + H+ + 4-Aminobenzoate | cytosol | 4.1.3.38 | - | -
Dihydropteroate synthase | 4-Aminobenzoate + 6-hydroxymethyl-dihydropterin pyrophosphate → H+ + Diphosphate + Dihydropteroate | cytosol | 2.5.1.15 | - | -
Dihydrofolate synthase | ATP C10H12N5O13P3 + Dihydropteroate + glu-L → ADP C10H12N5O10P2 + 7,8-Dihydrofolate + Phosphate | cytosol | 6.3.2.12, 6.3.2.17 | - | -
Dihydrofolate reductase | 7,8-Dihydrofolate + H+ + Nicotinamide adenine dinucleotide phosphate - reduced ⇌ Nicotinamide adenine dinucleotide phosphate + 5,6,7,8-Tetrahydrofolate | cytosol | 1.5.1.3 | - | -
1-deoxy-D-xylulose 5-phosphate synthase | Glyceraldehyde 3-phosphate + H+ + Pyruvate → CO2 + 1-deoxy-D-xylulose 5-phosphate | cytosol | 2.2.1.7 | - | -
1-deoxy-D-xylulose reductoisomerase | 1-deoxy-D-xylulose 5-phosphate + H+ + Nicotinamide adenine dinucleotide phosphate - reduced → Nicotinamide adenine dinucleotide phosphate + 2-C-methyl-D-erythritol 4-phosphate | cytosol | 1.1.1.267 | - | -
2-C-methyl-D-erythritol 4-phosphate cytidylyltransferase | 2-C-methyl-D-erythritol 4-phosphate + CTP C9H12N3O14P3 + H+ → 4-(cytidine 5'-diphospho)-2-C-methyl-D-erythritol + Diphosphate | cytosol | 2.7.7.60 | - | -
4-(cytidine 5'-diphospho)-2-C-methyl-D-erythritol kinase | 4-(cytidine 5'-diphospho)-2-C-methyl-D-erythritol + ATP C10H12N5O13P3 → ADP C10H12N5O10P2 + H+ + 2-phospho-4-(cytidine 5'-diphospho)-2-C-methyl-D-erythritol | cytosol | 2.7.1.148 | - | -
2-C-methyl-D-erythritol 2,4-cyclodiphosphate synthase | 2-phospho-4-(cytidine 5'-diphospho)-2-C-methyl-D-erythritol → CMP C9H12N3O8P + 2-C-methyl-D-erythritol 2,4-cyclodiphosphate | cytosol | 4.6.1.12 | - | -
Pyridoxine 5'-phosphate synthase | 1-deoxy-D-xylulose 5-phosphate + Nicotinamide adenine dinucleotide + O-Phospho-4-hydroxy-L-threonine → CO2 + H+ + 2 H2O + Phosphate + Pyridoxine 5'-phosphate + Nicotinamide adenine dinucleotide - reduced | cytosol | - | - | -
Pyridoxine 5-phosphate phosphatase | H2O + Pyridoxine 5'-phosphate → Pyridoxine + Phosphate | cytosol | 3.1.3.74 | - | -
Pyridoxine kinase | ATP C10H12N5O13P3 + Pyridoxine → ADP C10H12N5O10P2 + H+ + Pyridoxine 5'-phosphate | cytosol | 2.7.1.35 | - | -
Glutamyl-tRNA synthetase | ATP C10H12N5O13P3 + glu-L + TRNA (Glu) → Diphosphate + AMP C10H12N5O7P + L-Glutamyl-tRNA(Glu) | cytosol | 6.1.1, 6.1.1.17, 6.1.1.24 | - | -
O-Phospho-4-hydroxy-L-threonine:2-oxoglutarate aminotransferase | glu-L + 2-Oxo-3-hydroxy-4-phosphobutanoate ⇌ 2-Oxoglutarate + O-Phospho-4-hydroxy-L-threonine | cytosol | 2.6.1.52 | - | -
4-Hydroxy-L-threonine synthase | H2O + O-Phospho-4-hydroxy-L-threonine → 4-Hydroxy-L-threonine + Phosphate | cytosol | 4.2.3, 4.2.3.1 | - | -
4-amino-2-methyl-5-phosphomethylpyrimidine synthetase | 5-amino-1-(5-phospho-D-ribosyl)imidazole + H2O → 4 H+ + 4-Amino-2-methyl-5-phosphomethylpyrimidine + 2 Formate | cytosol | - | - | -
Phosphomethylpyrimidine kinase | 4-Amino-2-methyl-5-phosphomethylpyrimidine + ATP C10H12N5O13P3 → ADP C10H12N5O10P2 + 2-Methyl-4-amino-5-hydroxymethylpyrimidine diphosphate | cytosol | 2.7.4.7 | - | -
Thiamine-phosphate diphosphorylase | 2-Methyl-4-amino-5-hydroxymethylpyrimidine diphosphate + 4-Methyl-5-(2-phosphoethyl)-thiazole + H+ → Thiamin monophosphate + Diphosphate | cytosol | 2.5.1.3 | - | -
L-aspartate oxidase | asp-L + Ubiquinone-8 → Iminoaspartate + Ubiquinol-8 | cytosol | - | - | -
L-aspartate oxidase | asp-L + Fumarate → Succinate + Iminoaspartate | cytosol | 1.5.99 | - | -
L-aspartate oxidase | asp-L + O2 → Hydrogen peroxide + Iminoaspartate | cytosol | 1.4.3.16 | - | -
Biotin sulfoxide reductase | D-biotin d-sulfoxide + H+ + Nicotinamide adenine dinucleotide - reduced → H2O + Biotin + Nicotinamide adenine dinucleotide | cytosol | - | - | -
Biotin synthase (ala-L producing) | cys-L + Dethiobiotin ⇌ 2 H+ + ala-L + Biotin | cytosol | - | - | -
8-amino-7-oxononanoate synthase | ala-L + H+ + Pimeloyl-CoA ⇌ CO2 + Coenzyme A + 8-Amino-7-oxononanoate | cytosol | 2.3.1.47 | - | -
Adenosylmethionine-8-amino-7-oxononanoate transaminase | 8-Amino-7-oxononanoate + S-Adenosyl-L-methionine ⇌ 7,8-Diaminononanoate + S-Adenosyl-4-methylthio-2-oxobutanoate | cytosol | 2.6.1.62 | - | -
Biotin sulfoxide reductase | D-biotin d-sulfoxide + H+ + Nicotinamide adenine dinucleotide phosphate - reduced → Nicotinamide adenine dinucleotide phosphate + H2O + Biotin | cytosol | 1.-.-.- | - | -
Cobinamide adenyltransferase | ATP C10H12N5O13P3 + Cobinamide + H2O ⇌ Adenosyl cobinamide + Diphosphate + Phosphate | cytosol | - | - | -
3,4-Dihydroxy-2-butanone-4-phosphate synthase | ru5p-D → H+ + 3,4-dihydroxy-2-butanone 4-phosphate + Formate | cytosol | 4.1.99.12 | - | -
Riboflavin synthase | 4-(1-D-Ribitylamino)-5-aminouracil + 3,4-dihydroxy-2-butanone 4-phosphate → 6,7-Dimethyl-8-(1-D-ribityl)lumazine + 2 H2O + Phosphate | cytosol | 2.5.1.78, 2.5.1.9 | - | -
Riboflavin synthase | 2 6,7-Dimethyl-8-(1-D-ribityl)lumazine → 4-(1-D-Ribitylamino)-5-aminouracil + Riboflavin C17H20N4O6 | cytosol | 2.5.1.9 | - | -
Riboflavin kinase | ATP C10H12N5O13P3 + Riboflavin C17H20N4O6 → ADP C10H12N5O10P2 + H+ + FMN C17H19N4O9P | cytosol | 2.7.1.26 | - | -
FMN adenylyltransferase | ATP C10H12N5O13P3 + FMN C17H19N4O9P + H+ → Diphosphate + Flavin adenine dinucleotide oxidized | cytosol | 2.7.7.2 | - | -
2,3-dihydroxybenzoate adenylate synthase | 2,3-Dihydroxybenzoate + ATP C10H12N5O13P3 ⇌ Diphosphate + (2,3-Dihydroxybenzoyl)adenylate | cytosol | 2.7.7.58 | - | -
Enterochelin synthase | 3 (2,3-Dihydroxybenzoyl)adenylate + 3 L-seryl-AMP → 6 H+ + Enterochelin + 6 AMP C10H12N5O7P | cytosol | - | - | -
1-hydroxy-2-methyl-2-(E)-butenyl 4-diphosphate reductase (dmpp) | 1-hydroxy-2-methyl-2-(E)-butenyl 4-diphosphate + H+ + Nicotinamide adenine dinucleotide - reduced → Dimethylallyl diphosphate + H2O + Nicotinamide adenine dinucleotide | cytosol | 1.17.1.2 | - | -
2-dehydropantoate 2-reductase | 2-Dehydropantoate + H+ + Nicotinamide adenine dinucleotide phosphate - reduced → Nicotinamide adenine dinucleotide phosphate + (R)-Pantoate | cytosol | 1.1.1.169 | - | -
Geranyltranstransferase | Geranyl diphosphate + Isopentenyl diphosphate → Farnesyl diphosphate + Diphosphate | cytosol | 2.5.1.10 | - | -
Octaprenyl pyrophosphate synthase | Farnesyl diphosphate + 5 Isopentenyl diphosphate → All-trans-Octaprenyl diphosphate + 5 Diphosphate | cytosol | 2.5.1.90 | - | -
1,4-dihydroxy-2-naphthoate octaprenyltransferase | 1,4-Dihydroxy-2-naphthoate + All-trans-Octaprenyl diphosphate → CO2 + H+ + Diphosphate + 2-Demethylmenaquinone 8 | cytosol | - | - | -
S-adenosylmethione:2-demethylmenaquinone methyltransferase | 2-Demethylmenaquinone 8 + S-Adenosyl-L-methionine → H+ + Menaquinone 8 + S-Adenosyl-L-homocysteine | cytosol | - | - | -
Hydroxybenzoate octaprenyltransferase | 4-Hydroxybenzoate + All-trans-Octaprenyl diphosphate → 3-Octaprenyl-4-hydroxybenzoate + Diphosphate | cytosol | 2.5.1.39 | - | -
Octaprenyl-hydroxybenzoate decarboxylase | 3-Octaprenyl-4-hydroxybenzoate + H+ → CO2 + 2-Octaprenylphenol | cytosol | 4.1.1.98 | - | -
Glutathione oxidoreductase | Oxidized glutathione + H+ + Nicotinamide adenine dinucleotide phosphate - reduced ⇌ 2 Reduced glutathione + Nicotinamide adenine dinucleotide phosphate | cytosol | 1.8.1.7 | - | -
GTP cyclohydrolase I | GTP C10H12N5O14P3 + H2O → 2-Amino-4-hydroxy-6-(erythro-1,2,3-trihydroxypropyl)dihydropteridine triphosphate + Formate | cytosol | 3.5.4.16 | - | -
GTP cyclohydrolase II (25drapp) | GTP C10H12N5O14P3 + 3 H2O → 2,5-Diamino-6-(ribosylamino)-4-(3H)-pyrimidinone 5'-phosphate + 2 H+ + Diphosphate + Formate | cytosol | 3.5.4.25 | - | -
6-hydroxymethyl-dihydropterin pyrophosphokinase | 6-hydroxymethyl dihydropterin + ATP C10H12N5O13P3 → H+ + AMP C10H12N5O7P + 6-hydroxymethyl-dihydropterin pyrophosphate | cytosol | 2.7.6.3 | - | -
Isochorismatase | H2O + Isochorismate → Pyruvate + 2,3-Dihydro-2,3-dihydroxybenzoate | cytosol | 3.3.2.1 | - | -
NAD diphosphatase | H2O + Nicotinamide adenine dinucleotide → NMN C11H14N2O8P + 2 H+ + AMP C10H12N5O7P | cytosol | 3.6.1.22, 3.6.1.9 | - | -
Nicotinamide-nucleotide adenylyltransferase | ATP C10H12N5O13P3 + H+ + NMN C11H14N2O8P → Diphosphate + Nicotinamide adenine dinucleotide | cytosol | 2.7.7.1, 2.7.7.18 | - | -
Nicotinamide-nucleotide amidase | H2O + NMN C11H14N2O8P → Ammonium + Nicotinate D-ribonucleotide | cytosol | 3.5.1.42 | - | -
Nicotinate-nucleotide dimethylbenzimidazole phosphoribosyltransferase | 5,6-Dimethylbenzimidazole + Nicotinate D-ribonucleotide → H+ + Nicotinate + N1-(5-Phospho-alpha-D-ribosyl)-5,6-dimethylbenzimidazole | cytosol | 2.4.2.21 | - | -
Alpha-ribazole 5-phosphate phosphatase | N1-(5-Phospho-alpha-D-ribosyl)-5,6-dimethylbenzimidazole + H2O → N1-(alpha-D-ribosyl)-5,6-dimethylbenzimidazole + Phosphate | cytosol | 3.1.3.73 | - | -
NMN nucleosidase | H2O + NMN C11H14N2O8P → H+ + Alpha-D-Ribose 5-phosphate + Nicotinamide | cytosol | 3.2.2.14 | - | -
Nicotinamidase | H2O + Nicotinamide → Nicotinate + Ammonium | cytosol | 3.5.1.19 | - | -
NADP phosphatase | H2O + Nicotinamide adenine dinucleotide phosphate → Phosphate + Nicotinamide adenine dinucleotide | cytosol | 3.1.3.-, 3.1.3.1, 3.1.3.2 | - | -
NAD synthase (nh3) | ATP C10H12N5O13P3 + Deamino-NAD+ + Ammonium → H+ + Diphosphate + Nicotinamide adenine dinucleotide + AMP C10H12N5O7P | cytosol | 6.3.1.5, 6.3.5.1 | - | -
Nicotinate-nucleotide diphosphorylase (carboxylating) | 2 H+ + 5-Phospho-alpha-D-ribose 1-diphosphate + Quinolinate → CO2 + Diphosphate + Nicotinate D-ribonucleotide | cytosol | 2.4.2.19 | - | -
Naphthoate synthase | O-Succinylbenzoyl-CoA → 1,4-Dihydroxy-2-naphthoate + Coenzyme A | cytosol | 4.1.3.36 | - | -
2-octaprenyl-6-hydroxyphenol methylase | 2-Octaprenyl-6-hydroxyphenol + S-Adenosyl-L-methionine → H+ + 2-Octaprenyl-6-methoxyphenol + S-Adenosyl-L-homocysteine | cytosol | 2.1.1.222 | - | -
2-octaprenyl-6-methoxyphenol hydroxylase | 2-Octaprenyl-6-methoxyphenol + 0.5 O2 → 2-Octaprenyl-6-methoxy-1,4-benzoquinol | cytosol | - | - | -
2-Octaprenyl-6-methoxy-benzoquinol methylase | 2-Octaprenyl-6-methoxy-1,4-benzoquinol + S-Adenosyl-L-methionine → H+ + 2-Octaprenyl-3-methyl-6-methoxy- 1,4-benzoquinol + S-Adenosyl-L-homocysteine | cytosol | 2.1.1.201 | - | -
2-Octaprenyl-3-methyl-6-methoxy-1,4-benzoquinol hydroxylase | 2-Octaprenyl-3-methyl-6-methoxy- 1,4-benzoquinol + 0.5 O2 → 2-Octaprenyl-3-methyl-5-hydroxy-6-methoxy-1,4-benzoquinol | cytosol | - | - | -
3-Dimethylubiquinonol 3-methyltransferase | 2-Octaprenyl-3-methyl-5-hydroxy-6-methoxy-1,4-benzoquinol + S-Adenosyl-L-methionine → H+ + Ubiquinol-8 + S-Adenosyl-L-homocysteine | cytosol | 2.1.1.64 | - | -
Erythronate 4-phosphate (4per) dehydrogenase | 4-Phospho-D-erythronate + Nicotinamide adenine dinucleotide ⇌ 2-Oxo-3-hydroxy-4-phosphobutanoate + H+ + Nicotinamide adenine dinucleotide - reduced | cytosol | 1.1.1.290 | - | -
Pantothenate kinase | ATP C10H12N5O13P3 + (R)-Pantothenate → ADP C10H12N5O10P2 + H+ + D-4'-Phosphopantothenate | cytosol | 2.7.1.33 | - | -
Phosphopantothenate-cysteine ligase | D-4'-Phosphopantothenate + CTP C9H12N3O14P3 + cys-L → H+ + N-((R)-4-Phosphopantothenoyl)-L-cysteine + Diphosphate + CMP C9H12N3O8P | cytosol | 6.3.2.5 | - | -
Phosphopantothenoylcysteine decarboxylase | N-((R)-4-Phosphopantothenoyl)-L-cysteine + H+ → CO2 + Pantetheine 4'-phosphate | cytosol | 4.1.1.36 | - | -
Pantetheine-phosphate adenylyltransferase | ATP C10H12N5O13P3 + H+ + Pantetheine 4'-phosphate → Dephospho-CoA + Diphosphate | cytosol | 2.7.7.3 | - | -
Dephospho-CoA kinase | ATP C10H12N5O13P3 + Dephospho-CoA → ADP C10H12N5O10P2 + H+ + Coenzyme A | cytosol | 2.7.1.24 | - | -
2-succinyl-6-hydroxy-2,4-cyclohexadiene 1-carboxylate synthase | Isochorismate + Succinate semialdehyde-thiamin diphosphate anion → Pyruvate + Thiamine diphosphate + 2-Succinyl-6-hydroxy-2,4-cyclohexadiene-1-carboxylate | cytosol | - | - | -
O-succinylbenzoate-CoA synthase | 2-Succinyl-6-hydroxy-2,4-cyclohexadiene-1-carboxylate → O-Succinylbenzoate + H2O | cytosol | 4.2.1.113 | - | -
Uroporphyrinogen-III synthase | Hydroxymethylbilane → Uroporphyrinogen III + H2O | cytosol | 4.2.1.75 | - | -
Uroporphyrinogen methyltransferase | 2 S-Adenosyl-L-methionine + Uroporphyrinogen III → H+ + Dihydrosirohydrochlorin + 2 S-Adenosyl-L-homocysteine | cytosol | 2.1.1.107 | - | -
Sirohydrochlorin dehydrogenase (NAD) | Dihydrosirohydrochlorin + Nicotinamide adenine dinucleotide → H+ + Sirohydrochlorin + Nicotinamide adenine dinucleotide - reduced | cytosol | 1.3.1.76 | - | -
Sirohydrochlorin ferrochelatase | Fe2+ + Sirohydrochlorin → 3 H+ + Siroheme C42H36FeN4O16 | cytosol | 4.99.1.4 | - | -
Uroporphyrinogen decarboxylase (uroporphyrinogen III) | 4 H+ + Uroporphyrinogen III → Coproporphyrinogen III + 4 CO2 | cytosol | 4.1.1.37 | - | -
Coproporphyrinogen oxidase (O2 required) | Coproporphyrinogen III + 2 H+ + O2 → 2 CO2 + 2 H2O + Protoporphyrinogen IX | cytosol | 1.3.3.3 | - | -
Protoporphyrinogen oxidase (aerobic) | 1.5 O2 + Protoporphyrinogen IX → 3 H2O + Protoporphyrin | cytosol | 1.3.3.4 | - | -
Ferrochelatase | Fe2+ + Protoporphyrin → 2 H+ + Protoheme C34H30FeN4O4 | cytosol | 4.99.1.1 | - | -
D-alanine transaminase | ala-D + Pyridoxal 5'-phosphate → Pyruvate + Pyridoxamine 5'-phosphate | cytosol | - | - | -
Pyridoxamine 5'-phosphate oxidase | H2O + O2 + Pyridoxamine 5'-phosphate → Hydrogen peroxide + Pyridoxal 5'-phosphate + Ammonium | cytosol | 1.4.3.5 | - | -
Pyridoxal 5-phosphate phosphatase | H2O + Pyridoxal 5'-phosphate → Pyridoxal + Phosphate | cytosol | 3.1.3.74 | - | -

Subsystem: Cofactor and Prosthetic Group Biosynthesis